Lysine degradation - Nocardiopsis sp. M1B1
KEGG pathway nocm00310
Organism: Nocardiopsis sp. M1B1
The steps and any description are KEGG's general ones. This genome's genes are matched to them by orthology.
Only part of this genome's gene assignments is listed here.
Class: Metabolism > Amino acid metabolism

Reactions:
  Enzyme N6-(dihydrolipoyl)lysine => Enzyme N6-(lipoyl)lysine. Enzyme N6-(dihydrolipoyl)lysine + NAD+ <=> Enzyme N6-(lipoyl)lysine + NADH + H+ (R07618, EC 1.8.1.4). Catalysed by dihydrolipoyl dehydrogenase: lpdA (ACSTA4_00940), lpdA (ACSTA4_08960).
